Fructose and mannose metabolism in Enterobacter cloacae subsp. dissolvens SDM
Subsystem of Path2Models BMID000000142534, a genome-scale metabolic model of Enterobacter cloacae subsp. dissolvens SDM. It holds 27 reactions and 32 genes.
The model assigns no subsystems; reactions are grouped by the KEGG pathway of their KEGG reaction, so a group may be only a fragment of its pathway. Arrows are two-way because the pipeline did not curate directions.

1. D-fructose-1,6-bisphosphate D-glyceraldehyde-3-phosphate-lyase (glycerone-phosphate-forming) (MNXR2184_i), EC 4.1.2.13
   D-fructofuranose 1,6-bisphosphate(4-) <-> D-glyceraldehyde 3-phosphate + glycerone phosphate  (intracellular)
   Genes: A3UG_01665 or A3UG_15330 or A3UG_18735

2. D-glyceraldehyde-3-phosphate aldose-ketose-isomerase (MNXR5115_i), EC 5.3.1.1
   glycerone phosphate <-> D-glyceraldehyde 3-phosphate  (intracellular)
   Genes: A3UG_22490

3. D-Fructose 1-phosphate D-glyceraldehyde-3-phosphate-lyase (MNXR2185_i), EC 4.1.2.13
   D-glyceraldehyde + glycerone phosphate <-> D-fructofuranose 1-phosphate(2-)  (intracellular)
   Genes: A3UG_01665 or A3UG_15330 or A3UG_18735

4. Protein-N(pai)-phosphohistidine:sugar N(pai)-phosphotransferase (MNXR59461_i), EC 2.7.1.69
   2 H(+) + Protein histidine + D-fructofuranose 1-phosphate(2-) <-> beta-D-fructofuranose + Protein N(pi)-phospho-L-histidine  (intracellular)
   Genes: A3UG_15645 or A3UG_15655

5. Protein-N(pai)-phosphohistidine:sugar N(pai)-phosphotransferase (MNXR35750_i), EC 2.7.1.69
   2 H(+) + Protein histidine + D-sorbitol-6-phosphate <-> D-mannitol + Protein N(pi)-phospho-L-histidine  (intracellular)
   Genes: A3UG_00880

6. Protein-N(pai)-phosphohistidine:sugar N(pai)-phosphotransferase (MNXR15097_i), EC 2.7.1.69
   2 H(+) + D-mannopyranose 6-phosphate(2-) + Protein histidine <-> D-mannopyranose + Protein N(pi)-phospho-L-histidine  (intracellular)
   Genes: A3UG_13715 or A3UG_13720 or A3UG_13725

7. Protein-N(pai)-phosphohistidine:sugar N(pai)-phosphotransferase (MNXR16296_i), EC 2.7.1.69
   2 H(+) + D-glucitol 6-phosphate + Protein histidine <-> D-glucitol + Protein N(pi)-phospho-L-histidine  (intracellular)
   Genes: A3UG_17730 or A3UG_17735 or A3UG_17740

8. ATP:D-mannose 6-phosphotransferase (MNXR2949_i), EC 2.7.1.1, 2.7.1.7
   H(+) + D-mannopyranose 6-phosphate(2-) + ADP <-> D-mannopyranose + ATP  (intracellular)
   Genes: A3UG_13715 or A3UG_13720 or A3UG_13725

9. alpha-D-Glucose aldose-ketose-isomerase (MNXR59201_i), EC 5.3.1.5
   alpha-D-glucose <-> beta-D-fructofuranose  (intracellular)
   Genes: A3UG_01040

10. ATP:D-fructose 6-phosphotransferase (MNXR35952_i), EC 2.7.1.1, 2.7.1.4
   H(+) + ADP + beta-D-fructofuranose 6-phosphate(2-) <-> beta-D-fructofuranose + ATP  (intracellular)
   Genes: A3UG_04875 or A3UG_11590

11. ATP:D-fructose 1-phosphotransferase (MNXR20480_i), EC 2.7.1.3
   H(+) + ADP + D-fructofuranose 1-phosphate(2-) <-> beta-D-fructofuranose + ATP  (intracellular)
   Genes: A3UG_15645 or A3UG_15655

12. ATP:D-fructose-1-phosphate 6-phosphotransferase (MNXR2301_i), EC 2.7.1.56
   H(+) + D-fructofuranose 1,6-bisphosphate(4-) + ADP <-> ATP + D-fructofuranose 1-phosphate(2-)  (intracellular)
   Genes: A3UG_15650

13. L-Rhamnulose-1-phosphate lactaldehyde-lyase (MNXR4634_i), EC 4.1.2.19
   (S)-lactaldehyde + glycerone phosphate <-> L-rhamnulose 1-phosphate(2-)  (intracellular)
   Genes: A3UG_22575

14. ATP:L-rhamnulose 1-phosphotransferase (MNXR4631_i), EC 2.7.1.5
   H(+) + L-rhamnulose 1-phosphate(2-) + ADP <-> L-rhamnulose + ATP  (intracellular)
   Genes: A3UG_22565

15. L-Rhamnose ketol-isomerase (MNXR4630_i), EC 5.3.1.14
   L-rhamnulose <-> L-rhamnopyranose  (intracellular)
   Genes: A3UG_22570

16. ATP:D-fructose-6-phosphate 1-phosphotransferase (MNXR39694_i), EC 2.7.1.11
   H(+) + D-fructofuranose 1,6-bisphosphate(4-) + ADP <-> ATP + beta-D-fructofuranose 6-phosphate(2-)  (intracellular)
   Genes: A3UG_09140 or A3UG_22510 or A3UG_02470 or A3UG_22470

17. D-Fructose-1,6-bisphosphate 1-phosphohydrolase (MNXR39683_i), EC 3.1.3.11
   H2O + D-fructofuranose 1,6-bisphosphate(4-) <-> beta-D-fructofuranose 6-phosphate(2-) + phosphate  (intracellular)
   Genes: A3UG_02470 or A3UG_22470 or A3UG_09140 or A3UG_22510

18. D-Mannitol-1-phosphate:NAD+ 5-oxidoreductase (MNXR35749_i), EC 1.1.1.140, 1.1.1.17
   H(+) + NADH(2-) + beta-D-fructofuranose 6-phosphate(2-) <-> NAD(+) + D-sorbitol-6-phosphate  (intracellular)
   Genes: A3UG_00875

19. D-sorbitol-6-phosphate:NAD 2-oxidoreductase (MNXR36195_i), EC 1.1.1.140
   H(+) + NADH(2-) + beta-D-fructofuranose 6-phosphate(2-) <-> D-glucitol 6-phosphate + NAD(+)  (intracellular)
   Genes: A3UG_17745

20. D-mannose-6-phosphate aldose-ketose-isomerase (MNXR35641_i), EC 5.3.1.8
   beta-D-fructofuranose 6-phosphate(2-) <-> D-mannopyranose 6-phosphate(2-)  (intracellular)
   Genes: A3UG_09765

21. D-mannose 6-phosphate 1,6-phosphomutase (MNXR4351_i), EC 5.4.2.8
   alpha-D-mannose 1-phosphate(2-) <-> D-mannopyranose 6-phosphate(2-)  (intracellular)
   Genes: A3UG_15160

22. diphosphate:D-fructose-6-phosphate 1-phosphotransferase (MNXR39690_i), EC 2.7.1.90
   H(+) + D-fructofuranose 1,6-bisphosphate(4-) + phosphate <-> diphosphate(3-) + beta-D-fructofuranose 6-phosphate(2-)  (intracellular)
   Genes: A3UG_02470 or A3UG_09140 or A3UG_22470 or A3UG_22510

23. GTP:alpha-D-mannose-1-phosphate guanylyltransferase (MNXR3412_i), EC 2.7.7.13
   H(+) + GTP + alpha-D-mannose 1-phosphate(2-) <-> diphosphate(3-) + GDP-alpha-D-mannose  (intracellular)
   Genes: A3UG_15165

24. GDP-mannose 4,6-hydro-lyase (GDP-4-dehydro-6-deoxy-D-mannose-forming) (MNXR2783_i), EC 4.2.1.47
   H2O + GDP-4-dehydro-6-deoxy-alpha-D-mannose(2-) <-> GDP-alpha-D-mannose  (intracellular)
   Genes: A3UG_15185

25. GDP:D-mannose-1-phosphate guanylyltransferase (MNXR55693_i), EC 2.7.7.22
   H(+) + GDP-alpha-D-mannose + phosphate <-> H(+) + GDP(2-) + alpha-D-mannose 1-phosphate(2-)  (intracellular)
   Genes: A3UG_15165

26. GDP-L-fucose:NADP+ 4-oxidoreductase (3,5-epimerizing) (MNXR2597_i), EC 1.1.1.271
   H(+) + GDP-4-dehydro-6-deoxy-alpha-D-mannose(2-) + NADPH <-> GDP-beta-L-fucose(2-) + NADP(+)  (intracellular)
   Genes: A3UG_15180

27. alpha-D-mannosyl-3-phosphoglycerate phosphohydrolase (MNXR7333_i), EC 3.1.3.70
   2-(alpha-D-mannosyl)-D-glycerate + phosphate <-> 2-(alpha-D-mannosyl)-3-phosphonatoglycerate(3-) + H2O  (intracellular)
   Genes: A3UG_14465